Sulfur metabolism - Cellulomonas sp. ATA003
KEGG pathway cela00920
Organism: Cellulomonas sp. ATA003 (Prokaryotes > Bacteria > Actinomycetota > Cellulomonas)
The steps and any description are KEGG's general ones. This genome's genes are matched to them by orthology.
Only part of this genome's gene assignments is listed here.
Class: Metabolism > Energy metabolism

[Cysteine biosynthesis, serine => cysteine (module M00021, complete in this genome)]
Step 1: L-Serine => O-Acetyl-L-serine. L-Serine + Acetyl-CoA <=> O-Acetyl-L-serine + CoA (R00586, EC 2.3.1.30). Catalysed by serine O-acetyltransferase: epsC (REH70_05965).
Step 2: O-Acetyl-L-serine + Hydrogen sulfide => L-Cysteine. O-Acetyl-L-serine + Hydrogen sulfide <=> L-Cysteine + Acetate (R00897, EC 2.5.1.47). Catalysed by cysteine synthase: cysK (REH70_05970).

[Modules complete in this genome]
Cysteine biosynthesis, serine => cysteine (M00021)
